akk_GCF_000020225.1 (Zhangjyfree/fast-mic-manuscript): lipid IVA biosynthesis
Organism: an organism or community that the file does not name
4 reactions and 4 genes.

1. UDP-2,3-bis(3-hydroxytetradecanoyl)glucosamine:2,3-bis-(3-hydroxytetradecanoyl)-alpha-D-glucosaminyl-1-phosphate 2,3-bis(3-hydroxytetradecanoyl)-glucosaminyltransferase, EC 2.4.1.182
   UDP-2,3-bis(3-hydroxytetradecanoyl)glucosamine + Lipid X ⇌ UDP + Lipid A disaccharide  (cytosol)
   Genes: NC_010655_1_2062
   KEGG R04606; MetaNetX MNXR101119

2. ATP:2,3,2',3'-tetrakis(3-hydroxytetradecanoyl)-D-glucosaminyl-beta-D-1,6-glucosaminyl-alpha-phosphate 4-O'-phosphotransferase, EC 2.7.1.130
   ATP + Lipid A disaccharide → H+ + ADP + Lipid IV(A)  (cytosol)
   Genes: NC_010655_1_580
   KEGG R04657; MetaNetX MNXR104762

3. (R)-3-Hydroxytetradecanoly-[acyl-carrier-protein]:UDP-N-acetyl-glucosamine 3-O-(3-hydroxytetradecanoyl)transferase, EC 2.3.1.129
   UDP-N-acetylglucosamine + HMA → UDP-3-O-(beta-hydroxymyristoyl)-N-acetylglucosamine + ACP  (cytosol)
   Genes: NC_010655_1_181
   KEGG R04567; MetaNetX MNXR105028

4. UDP-3-O-[(3R)-3-hydroxymyristoyl]-N-acetylglucosamine amidohydrolase, EC 3.5.1.108
   H2O + UDP-3-O-(beta-hydroxymyristoyl)-N-acetylglucosamine ⇌ Acetate + UDP-3-O-(beta-hydroxymyristoyl)-D-glucosamine  (cytosol)
   Genes: NC_010655_1_1928
   KEGG R04587; MetaNetX MNXR105110

Genes: NC_010655_1_1928, NC_010655_1_2062, NC_010655_1_580, NC_010655_1_181